One subsystem of 1796635.16 (emmamglass/ProbioticsAndWomensHealth), a genome-scale metabolic model of Longicatena caecimuris: 3 reactions and 6 genes.
The model file names no subsystems; reactions are grouped by the subsystem or pathway that their identifiers have in BiGG, VMH, KEGG or MetaCyc, so a group may be only a fragment of its pathway.
Gene identifiers with a prefix, such as ciu:G4D55_19900, appear to be sequence matches in KEGG and can belong to other species.

1. (5-L-Glutamyl)-Peptide:Taurine 5-Glutamyltransferase, EC 2.3.2.2
   (5-L-Glutamyl)-peptide + Taurine <=> 5-Glutamyl-taurine + Peptide  (cytosol)
   Genes: ciu:G4D55_19900 or hpaz:K756_11830

2. Acetyl-Coa:Phosphate Acetyltransferase, EC 2.3.1.8
   Phosphate + Acetyl-CoA <=> Acetylphosphate + CoA  (cytosol)
   Genes: ciu:G4D55_17635 or erb:A4V01_04140

3. Acetate Kinase (Ec:2.7.2.1), EC 2.7.2.15
   ATP + Acetate <=> ADP + Acetylphosphate  (cytosol)
   Genes: eba:ebA4979 or erb:A4V01_14380

Subsystem: Taurine and hypotaurine metabolism